Cardiolipin Biosynthesis CL(16:0/16:1(9Z)/18:0/18:1(11Z)) (SMP0011695, PW012553)

Organism: Saccharomyces cerevisiae
Category: Metabolic

Description:
The biosynthesis of cardiolipin (CL) begins in the endoplasmic reticulum. Glycerone phosphate interacts with an NADPH resulting in the release of NADP and glycerol 3-phosphate. Glycerol 3-phosphate reacts with glycerol-3-phosphate O-acyltransferase resulting in the release of 1-acyl-sn-glycerol 3-phosphate (lysophosphatidic acid or LysoPA). The resulting compound reacts with an acyl-CoA via lysophosphatidate acyltransferase, resulting in the release of a phosphatidic acid (PA or 1,2-diacyl-sn-glycerol 3-phosphate). Phosphatidic acid is transported to the mitochondrial outer membrane. Once in, it gets transported into the mitochondrial inner membrane. The phosphatidic acid reacts with cytidine triphosphate through a phosphatidate cytidyltransferase resulting in the release of a CDP-diacylglycerol (CDP-DG). The resulting compound reacts with a glycerol 3-phosphate through a CDP-diacylglycerol-glycerol-3-phosphate 3-phosphatidyltransferase resulting in the release of cytidine monophosphate and phosphatidylglycerophosphate (PGP). PGP reacts with phosphatidylglycerophosphatase GEP4 resulting in the release of phosphatidylglycerol (PG). PG reacts with a CDP-DG through a cardiolipin synthase resulting in the release of CL and cytidine monophosphate. Cardiolipin remodelling begins with the removal of an acyl chain to form 1-monolysocardiolipin (1-MLCL) via the lipase Cld1p. This is followed by the enzyme Taz1p transferring an acyl chain from a phospholipid (e.g. phosphatidylcholine) to reform cardiolipin.

Reactions and transport:
1. Hydrogen Ion + Glycerone phosphate + NADPH => NADP + Glycerol 3-phosphate
2. (2E)-Hexadecenoyl-CoA + Glycerol 3-phosphate => Coenzyme A + 1-palmitoylglycerol 3-phosphate; catalysed by Glycerol-3-phosphate O-acyltransferase (GPT2, SCT1)
3. Palmityl-CoA + 1-palmitoylglycerol 3-phosphate => Coenzyme A + PA(16:0/16:1(9Z)); catalysed by oleoyl-CoA: lysophosphatidate acyltransferase (LOA1, ALE1, TGL4, SLC1, TGL5)
4. Transport: PA(16:0/16:1(9Z)) [Mitochondrial Outer Membrane] => PA(16:0/16:1(9Z)) [Inner Membrane]; transporter: Ups1/Mdm35p heterodimer (UPS1, MDM35)
5. Transport: PA(16:0/16:1(9Z)) [Endoplasmic Reticulum] => PA(16:0/16:1(9Z)) [Mitochondrial Outer Membrane]; transporter: ERMES COMPLEX (MMM1, MDM12, MDM10, MDM34)
6. PA(16:0/16:1(9Z)) + Cytidine triphosphate + Hydrogen Ion => CDP-DG(16:0/16:1(9Z)) + Pyrophosphate; catalysed by Phosphatidate cytidylyltransferase (CDS1, TAM41); EC 2.7.7.41
7. CDP-DG(16:0/16:1(9Z)) + Glycerol 3-phosphate => PGP(16:0/16:1(9Z)) + Cytidine monophosphate + Hydrogen Ion; catalysed by CDP-diacylglycerol--glycerol-3-phosphate 3-phosphatidyltransferase (PGS1); EC 2.7.8.5
8. PGP(16:0/16:1(9Z)) + Water => PG(16:0/16:1(9Z)) + Phosphate; catalysed by Phosphatidylglycerophosphatase GEP4, mitochondrial (GEP4); EC 3.1.3.27
9. PG(16:0/16:1(9Z)) + CDP-DG(18:0/18:1(11Z)) => Cytidine monophosphate + Hydrogen Ion + CL(16:0/16:1(9Z)/18:0/18:1(11Z)); catalysed by Cardiolipin synthase (CMP-forming) (CRD1); EC 2.7.8.41
10. CL(16:0/16:1(9Z)/18:0/18:1(11Z)) => CL(16:0/16:1(9Z)/18:0/18:1(11Z)) (the change is not specified)
11. CL(16:0/16:1(9Z)/18:0/18:1(11Z)) => 1-MLCL(0:0/16:0/16:0/16:0); catalysed by lipase Cldp1 (CENPK1137D_3078)
12. 1-MLCL(0:0/16:0/16:0/16:0) => 2-MLCL(16:0/16:0/16:0/0:0)
13. 2-MLCL(16:0/16:0/16:0/0:0) => 2-MLCL(16:0/16:0/16:0/0:0) (the change is not specified)
14. 2-MLCL(16:0/16:0/16:0/0:0) => CL(16:0/16:1(9Z)/18:0/18:1(11Z)); catalysed by transacylase Taz1p (CENPK1137D_1833)

Proteins:
Glycerol-3-phosphate O-acyltransferase 2 (GPT2, P36148); Glycerol-3-phosphate O-acyltransferase 1 (SCT1, P32784); acyl-CoA:lyso-phospholipid acyltransferase (ALE1, Q08548); Probable 1-acyl-sn-glycerol-3-phosphate acyltransferase (SLC1, P33333); Lipase 4 (TGL4, P36165); Lysophosphatidic acid:oleoyl-CoA acyltransferase 1 (LOA1, Q06508); Lipase 5 (TGL5, Q12043); CDP-diacylglycerol--glycerol-3-phosphate 3-phosphatidyltransferase (PGS1, P25578); Phosphatidate cytidylyltransferase, mitochondrial (TAM41, P53230); Phosphatidylglycerophosphatase GEP4, mitochondrial (GEP4, P38812); Protein UPS1, mitochondrial (UPS1, Q05776); Mitochondrial distribution and morphology protein 34 (MDM34, P53083); Phosphatidate cytidylyltransferase (CDS1, P38221); Mitochondrial distribution and morphology protein 35 (MDM35, O60200); Maintenance of mitochondrial morphology protein 1 (MMM1, P41800); Mitochondrial distribution and morphology protein 10 (MDM10, P18409); Mitochondrial distribution and morphology protein 12 (MDM12, Q92328); Cardiolipin synthase (CMP-forming) (CRD1, Q07560); lipase Cldp1 (CENPK1137D_3078, N1P9W4); transacylase Taz1p (CENPK1137D_1833, N1NWI7)

Metabolites:
(2E)-Hexadecenoyl-CoA; 1-MLCL(0:0/16:0/16:0/16:0); 1-palmitoylglycerol 3-phosphate; 2-MLCL(16:0/16:0/16:0/0:0); CDP-DG(16:0/16:1(9Z)); CDP-DG(18:0/18:1(11Z)); CL(16:0/16:1(9Z)/18:0/18:1(11Z)); Coenzyme A; Cytidine monophosphate; Cytidine triphosphate; Glycerol 3-phosphate; Glycerone phosphate; Hydrogen Ion; NADP; NADPH; PA(16:0/16:1(9Z)); PG(16:0/16:1(9Z)); PGP(16:0/16:1(9Z)); Palmityl-CoA; Phosphate; Pyrophosphate; Water

References:
PMID 24184646